A KEGG organism pathway
Organism: Burkholderia thailandensis 2002721723 (Prokaryotes > Bacteria > Betaproteobacteria > Burkholderia)
Derived from the reference map by orthology, which does not show that the pathway is active here.

Genes
  recJ (BTQ_2029): single-stranded-DNA-specific exonuclease RecJ [K07462; EC 3.1.-.-]
  ssb (BTQ_521): single-stranded DNA-binding protein [K03111]
  recO (BTQ_2189): DNA repair protein RecO [K03584]
  recR (BTQ_1698): recombination protein RecR [K06187]
  recA (BTQ_661): protein RecA [K03553]
  polA (BTQ_3899): DNA polymerase I family protein [K02335; EC 2.7.7.7]
  ruvA (BTQ_2684): Holliday junction DNA helicase RuvA [K03550]
  ruvB (BTQ_2685): Holliday junction DNA helicase RuvB [K03551; EC 5.6.2.4]
  ruvC (BTQ_2683): crossover junction endodeoxyribonuclease RuvC [K01159; EC 3.1.21.10]
  recG (BTQ_2652): ATP-dependent DNA helicase RecG [K03655; EC 5.6.2.4]
  recB (BTQ_1165): exodeoxyribonuclease V, beta subunit [K03582; EC 3.1.11.5]
  recC (BTQ_1164): exodeoxyribonuclease V, gamma subunit [K03583; EC 3.1.11.5]
  recD (BTQ_1166): exodeoxyribonuclease V, alpha subunit [K03581; EC 3.1.11.5]
  dnaE (BTQ_1006): DNA polymerase III, alpha subunit [K02337; EC 2.7.7.7]
  dnaN (BTQ_3181): DNA polymerase III, beta subunit [K02338; EC 2.7.7.7]
  dnaX (BTQ_1700): DNA polymerase III, subunit gamma and tau [K02343; EC 2.7.7.7]
  holB (BTQ_1760): DNA polymerase III, delta' subunit [K02341; EC 2.7.7.7]
  dnaQ (BTQ_1228): DNA polymerase III, epsilon subunit [K02342; EC 2.7.7.7]
  BTQ_2325: exonuclease, DNA polymerase III, epsilon subunit family domain protein [K02342; EC 2.7.7.7]
  BTQ_842: DNA polymerase III chi subunit, HolC family protein [K02339; EC 2.7.7.7]
  priA (BTQ_3239): primosomal protein N' [K04066; EC 5.6.2.4]
  BTQ_1738: putative primosomal replication protein n [K02686]

The pathway described above: Homologous recombination - Burkholderia thailandensis 2002721723
KEGG pathway btq03440
Class: Genetic Information Processing > Replication and repair
